Pyruvate metabolism in an organism or community that the file does not name
Subsystem of Ecoli_iAF1260.glc.l3 (cnapy-org/metabolic-pathway-maps), a genome-scale metabolic model of an organism or community that the file does not name. It holds 9 reactions.
The model file names no subsystems; reactions are grouped by the subsystem or pathway that their identifiers have in BiGG, VMH, KEGG or MetaCyc, so a group may be only a fragment of its pathway.

- Acetate + ATP <=> Acetyl phosphate + ADP in the cytosol. acetate kinase (EC 2.7.2.1, 2.7.2.15), no gene assigned.
- Acetyl-CoA + Phosphate <=> Acetyl phosphate + CoA in the cytosol. phosphotransacetylase (EC 2.3.1.8), no gene assigned.
- Acetate + ATP + CoA => Acetyl-CoA + AMP + Diphosphate in the cytosol. acetyl-CoA synthetase (EC 6.2.1.1), no gene assigned.
- Acetaldehyde + CoA + NAD+ <=> Acetyl-CoA + H+ + NADH in the cytosol. acetaldehyde dehydrogenase (acetylating) (EC 1.2.1.10), no gene assigned.
- H+ + Oxaloacetate => CO2 + Pyruvate in the cytosol. oxaloacetate decarboxylase (EC 1.1.1.38, 1.1.1.40, 4.1.1.3), no gene assigned.
- CoA + Pyruvate => Acetyl-CoA + Formate in the cytosol. pyruvate formate lyase (EC 2.3.1.54), no gene assigned.
- Formate + H+ => CO2 + H2 in the cytosol. Formate-hydrogen lyase, no gene assigned. Closed in the default model.
- D-Lactate + NAD+ <=> H+ + NADH + Pyruvate in the cytosol. D-lactate dehydrogenase (EC 1.1.1.28), no gene assigned.
- Ethanol + NAD+ <=> Acetaldehyde + H+ + NADH in the cytosol. alcohol dehydrogenase (ethanol) (EC 1.1.1.1, 1.1.1.71), no gene assigned.